Pathway: Microbial metabolism in diverse environments - Tardiphaga alba (part 1 of 3)
KEGG pathway talz01120
Organism: Tardiphaga alba (Prokaryotes > Bacteria > Alphaproteobacteria > Tardiphaga)
The steps and any description are KEGG's general ones. This genome's genes are matched to them by orthology.
Class: Pathway map

[Pentose phosphate pathway (Pentose phosphate cycle) (module M00004, complete in this genome)]
Step 1: beta-D-Glucose 6-phosphate <=> D-Glucono-1,5-lactone 6-phosphate. beta-D-Glucose 6-phosphate + NADP+ <=> D-Glucono-1,5-lactone 6-phosphate + NADPH + H+ (R02736, EC 1.1.1.363, 1.1.1.49). Catalysed by glucose-6-phosphate 1-dehydrogenase: RPMA_08555. Alternatively: beta-D-Glucose 6-phosphate + NAD+ <=> D-Glucono-1,5-lactone 6-phosphate + NADH + H+ (R10907, EC 1.1.1.363). Catalysed by glucose-6-phosphate 1-dehydrogenase: RPMA_08555.
Step 2: D-Glucono-1,5-lactone 6-phosphate <=> 6-Phospho-D-gluconate. D-Glucono-1,5-lactone 6-phosphate + H2O <=> 6-Phospho-D-gluconate (R02035, EC 3.1.1.31). Catalysed by 6-phosphogluconolactonase: pgl (RPMA_08550).
Step 3: 6-Phospho-D-gluconate <=> D-Ribulose 5-phosphate. 6-Phospho-D-gluconate + NADP+ <=> D-Ribulose 5-phosphate + CO2 + NADPH + H+ (R01528, EC 1.1.1.44). Catalysed by 6-phosphogluconate dehydrogenase: gnd (RPMA_08560). Alternatively: 6-Phospho-D-gluconate + NAD+ <=> D-Ribulose 5-phosphate + CO2 + NADH + H+ (R10221, EC 1.1.1.343). Catalysed by 6-phosphogluconate dehydrogenase: gnd.
Step 4: D-Ribulose 5-phosphate <=> D-Xylulose 5-phosphate (R01529, EC 5.1.3.1). Catalysed by ribulose-phosphate 3-epimerase: RPMA_19635.
Step 5: From the product of step 3: D-Ribulose 5-phosphate <=> D-Ribose 5-phosphate. D-Ribose 5-phosphate <=> D-Ribulose 5-phosphate (R01056, EC 5.3.1.6). Catalysed by ribose 5-phosphate isomerase A: rpiA (RPMA_11370).
Step 6: D-Ribose 5-phosphate + D-Xylulose 5-phosphate <=> Sedoheptulose 7-phosphate + D-Glyceraldehyde 3-phosphate. Sedoheptulose 7-phosphate + D-Glyceraldehyde 3-phosphate <=> D-Ribose 5-phosphate + D-Xylulose 5-phosphate (R01641, EC 2.2.1.1). Catalysed by transketolase: tkt (RPMA_22950).
Step 7: Sedoheptulose 7-phosphate + D-Glyceraldehyde 3-phosphate <=> D-Erythrose 4-phosphate + D-Fructose 6-phosphate (R08575, EC 2.2.1.2). Catalysed by transaldolase / glucose-6-phosphate isomerase: RPMA_08565.
Step 8: D-Erythrose 4-phosphate + D-Xylulose 5-phosphate <=> D-Fructose 6-phosphate + D-Glyceraldehyde 3-phosphate. D-Fructose 6-phosphate + D-Glyceraldehyde 3-phosphate <=> D-Erythrose 4-phosphate + D-Xylulose 5-phosphate (R01067, EC 2.2.1.1). Catalysed by transketolase: tkt.
Step 9: D-Fructose 6-phosphate <=> alpha-D-Glucose 6-phosphate. alpha-D-Glucose 6-phosphate <=> D-Fructose 6-phosphate (R13199, EC 5.3.1.9). Catalysed by transaldolase / glucose-6-phosphate isomerase: RPMA_08565.
Step 10: alpha-D-Glucose 6-phosphate <=> beta-D-Glucose 6-phosphate (R02739, EC 5.3.1.9). Catalysed by transaldolase / glucose-6-phosphate isomerase: RPMA_08565.

[Assimilatory nitrate reduction, nitrate => ammonia (module M00531, complete in this genome)]
Step 1: Nitrate <=> Nitrite. Nitrite + Acceptor + H2O <=> Nitrate + Reduced acceptor (R00798, EC 1.7.99.-). Catalysed by assimilatory nitrate reductase catalytic subunit: RPMA_20955; nitrate reductase (cytochrome), electron transfer subunit: RPMA_14915.
Step 2: Nitrite <=> Ammonia. Ammonia + 2 H2O + 6 Oxidized ferredoxin <=> Nitrite + 6 Reduced ferredoxin + 6 H+ (R00790, EC 1.7.7.1). Catalysed by ferredoxin-nitrite reductase: RPMA_15160. Alternatively: Ammonia + 3 NAD+ + 2 H2O <=> Nitrite + 3 NADH + 3 H+ (R00787, EC 1.7.1.4). Catalysed by nitrite reductase [NAD(P)H] large subunit: RPMA_20960. Alternatively: Ammonia + 3 NADP+ + 2 H2O <=> Nitrite + 3 NADPH + 3 H+ (R00789, EC 1.7.1.4). Catalysed by nitrite reductase [NAD(P)H] large subunit: RPMA_20960.

[CAM (Crassulacean acid metabolism), dark (module M00168, complete in this genome)]
Step 1: Phosphoenolpyruvate + CO2 <=> Oxaloacetate. Orthophosphate + Oxaloacetate <=> H2O + Phosphoenolpyruvate + CO2 (R00345, EC 4.1.1.31). Catalysed by phosphoenolpyruvate carboxylase: RPMA_20265.
Step 2: Oxaloacetate <=> (S)-Malate. (S)-Malate + NAD+ <=> Oxaloacetate + NADH + H+ (R00342, EC 1.1.1.37). Catalysed by malate dehydrogenase: mdh (RPMA_00655).

[CAM (Crassulacean acid metabolism), light (module M00169, complete in this genome)]
Step 1: (S)-Malate <=> Pyruvate + CO2. (S)-Malate + NADP+ <=> Pyruvate + CO2 + NADPH + H+ (R00216, EC 1.1.1.40). Catalysed by malate dehydrogenase (oxaloacetate-decarboxylating)(NADP+): RPMA_13535.
Step 2: Pyruvate <=> Phosphoenolpyruvate. ATP + Pyruvate + Orthophosphate <=> AMP + Phosphoenolpyruvate + Diphosphate (R00206, EC 2.7.9.1). Catalysed by pyruvate, orthophosphate dikinase: RPMA_24485.

[Reductive pentose phosphate cycle (Calvin cycle) (module M00165, partly present)]
Step 1: CO2 + D-Ribulose 1,5-bisphosphate <=> 3-Phospho-D-glycerate. Reaction R00024. No gene is listed for this step.
Step 2: 3-Phospho-D-glycerate <=> 3-Phospho-D-glyceroyl phosphate. ATP + 3-Phospho-D-glycerate <=> ADP + 3-Phospho-D-glyceroyl phosphate (R01512, EC 2.7.2.3). Catalysed by phosphoglycerate kinase: RPMA_22960.
Step 3: 3-Phospho-D-glyceroyl phosphate <=> D-Glyceraldehyde 3-phosphate. D-Glyceraldehyde 3-phosphate + Orthophosphate + NAD+ <=> 3-Phospho-D-glyceroyl phosphate + NADH + H+ (R01061, EC 1.2.1.12). Catalysed by glyceraldehyde 3-phosphate dehydrogenase (phosphorylating): gap (RPMA_22955).
Step 4: D-Glyceraldehyde 3-phosphate <=> Glycerone phosphate (R01015, EC 5.3.1.1). Catalysed by triosephosphate isomerase (TIM): RPMA_16010.
Step 5: D-Glyceraldehyde 3-phosphate + Glycerone phosphate <=> D-Fructose 1,6-bisphosphate. D-Fructose 1,6-bisphosphate <=> Glycerone phosphate + D-Glyceraldehyde 3-phosphate (R01068, EC 4.1.2.13). Catalysed by fructose-bisphosphate aldolase, class I: RPMA_22985; fructose-bisphosphate aldolase, class II: RPMA_22970.
Step 6: D-Fructose 1,6-bisphosphate <=> D-Fructose 6-phosphate. D-Fructose 1,6-bisphosphate + H2O <=> D-Fructose 6-phosphate + Orthophosphate (R00762, EC 3.1.3.11). Catalysed by fructose-1,6-bisphosphatase I: RPMA_06880; fructose-1,6-bisphosphatase II / sedoheptulose-1,7-bisphosphatase: glpX (RPMA_14320).
Step 7: D-Fructose 6-phosphate + D-Glyceraldehyde 3-phosphate <=> D-Erythrose 4-phosphate + D-Xylulose 5-phosphate. Reaction R01067 (tkt), as in step 8 of module M00004.
Step 8: D-Erythrose 4-phosphate + Glycerone phosphate <=> Sedoheptulose 1,7-bisphosphate. Sedoheptulose 1,7-bisphosphate <=> Glycerone phosphate + D-Erythrose 4-phosphate (R01829, EC 4.1.2.13). Catalysed by fructose-bisphosphate aldolase, class I: RPMA_22985; fructose-bisphosphate aldolase, class II: RPMA_22970.
Step 9: From the product of step 7: D-Erythrose 4-phosphate + D-Fructose 6-phosphate <=> Sedoheptulose 7-phosphate + D-Glyceraldehyde 3-phosphate. Reaction R08575 (RPMA_08565), as in step 7 of module M00004.
Step 10: From the product of step 8: Sedoheptulose 1,7-bisphosphate <=> Sedoheptulose 7-phosphate. Sedoheptulose 1,7-bisphosphate + H2O <=> Sedoheptulose 7-phosphate + Orthophosphate (R01845, EC 3.1.3.11, 3.1.3.37). Catalysed by fructose-1,6-bisphosphatase II / sedoheptulose-1,7-bisphosphatase: glpX.
Step 11: Sedoheptulose 7-phosphate + D-Glyceraldehyde 3-phosphate <=> D-Ribose 5-phosphate + D-Xylulose 5-phosphate. Reaction R01641 (tkt), as in step 6 of module M00004.
Step 12: D-Ribose 5-phosphate <=> D-Ribulose 5-phosphate. Reaction R01056 (rpiA), as in step 5 of module M00004.
Step 13: From the product of step 11: D-Xylulose 5-phosphate <=> D-Ribulose 5-phosphate. Reaction R01529 (RPMA_19635), as in step 4 of module M00004.
Step 14: D-Ribulose 5-phosphate <=> D-Ribulose 1,5-bisphosphate. Reaction R01523. No gene is listed for this step.

[Reductive citrate cycle (Arnon-Buchanan cycle) (module M00173, partly present)]
Step 1: Acetyl-CoA <=> Pyruvate. Reaction R01196 or R10866. No gene is listed for this step.
Step 2: Pyruvate <=> Phosphoenolpyruvate. Reaction R00206 (RPMA_24485), as in step 2 of module M00169.
Step 3: Phosphoenolpyruvate <=> Oxaloacetate. Reaction R00345 (RPMA_20265), as in step 1 of module M00168.
Step 4: Oxaloacetate <=> (S)-Malate. Reaction R00342 (mdh), as in step 2 of module M00168.
Step 5: (S)-Malate <=> Fumarate. (S)-Malate <=> Fumarate + H2O (R01082, EC 4.2.1.2). Catalysed by fumarate hydratase, class I: RPMA_20480; fumarate hydratase, class II: fumC (RPMA_09315).
Step 6: Fumarate <=> Succinate. Quinone + Succinate <=> Hydroquinone + Fumarate (R02164, EC 1.3.5.1). Catalysed by succinate dehydrogenase flavoprotein subunit: RPMA_01910; succinate dehydrogenase iron-sulfur subunit: RPMA_01915; succinate dehydrogenase cytochrome b subunit: sdhC (RPMA_01900); succinate dehydrogenase membrane anchor subunit: sdhD (RPMA_01905).
Step 7: Succinate <=> Succinyl-CoA. ATP + Succinate + CoA <=> ADP + Orthophosphate + Succinyl-CoA (R00405, EC 6.2.1.5). Catalysed by succinyl-CoA synthetase alpha subunit: sucD (RPMA_00645); succinyl-CoA synthetase beta subunit: RPMA_00650.
Step 8: Succinyl-CoA <=> 2-Oxoglutarate. Reaction R01197. No gene is listed for this step.
Step 9: 2-Oxoglutarate <=> Isocitrate. Isocitrate + NADP+ <=> 2-Oxoglutarate + CO2 + NADPH + H+ (R00267, EC 1.1.1.42). Catalysed by isocitrate dehydrogenase: RPMA_19955.
Step 10: Isocitrate <=> cis-Aconitate. Isocitrate <=> cis-Aconitate + H2O (R01900, EC 4.2.1.3). Catalysed by aconitate hydratase: acnA (RPMA_00355); aconitate hydratase 2 / 2-methylisocitrate dehydratase: RPMA_12855.
Step 11: cis-Aconitate <=> Citrate. Citrate <=> cis-Aconitate + H2O (R01325, EC 4.2.1.3). Catalysed by aconitate hydratase: acnA; aconitate hydratase 2 / 2-methylisocitrate dehydratase: RPMA_12855.
Step 12: Citrate <=> (3S)-Citryl-CoA. Reaction R01322. No gene is listed for this step.
Step 13: (3S)-Citryl-CoA <=> Oxaloacetate + Acetyl-CoA. Reaction R00354. No gene is listed for this step.

[Phenylacetate degradation, phenylaxetate => acetyl-CoA/succinyl-CoA (module M00878, partly present)]
Step 1: Phenylacetic acid <=> Phenylacetyl-CoA. ATP + Phenylacetic acid + CoA <=> AMP + Diphosphate + Phenylacetyl-CoA (R02539, EC 6.2.1.30). Catalysed by phenylacetate-CoA ligase: paaF (RPMA_21510).
Step 2: Phenylacetyl-CoA <=> 2-(1,2-Epoxy-1,2-dihydrophenyl)acetyl-CoA. Phenylacetyl-CoA + Oxygen + NADPH + H+ <=> 2-(1,2-Epoxy-1,2-dihydrophenyl)acetyl-CoA + H2O + NADP+ (R09838, EC 1.14.13.149). Catalysed by ring-1,2-phenylacetyl-CoA epoxidase subunit PaaA: RPMA_21560; ring-1,2-phenylacetyl-CoA epoxidase subunit PaaB: RPMA_21555; ring-1,2-phenylacetyl-CoA epoxidase subunit PaaC: paaI (RPMA_21550); ring-1,2-phenylacetyl-CoA epoxidase subunit PaaD: paaJ (RPMA_21545); ring-1,2-phenylacetyl-CoA epoxidase subunit PaaE: paaK (RPMA_21540).
Step 3: 2-(1,2-Epoxy-1,2-dihydrophenyl)acetyl-CoA <=> 2-Oxepin-2(3H)-ylideneacetyl-CoA (R09837, EC 5.3.3.18). Catalysed by 2-(1,2-epoxy-1,2-dihydrophenyl)acetyl-CoA isomerase: RPMA_05920, RPMA_21500, RPMA_25660.
Step 4: 2-Oxepin-2(3H)-ylideneacetyl-CoA <=> 3-Oxo-5,6-dehydrosuberyl-CoA semialdehyde. 2-Oxepin-2(3H)-ylideneacetyl-CoA + H2O <=> 3-Oxo-5,6-dehydrosuberyl-CoA semialdehyde (R09836, EC 3.3.2.12). Catalysed by oxepin-CoA hydrolase / 3-oxo-5,6-dehydrosuberyl-CoA semialdehyde dehydrogenase: paaZ (RPMA_21520).
Step 5: 3-Oxo-5,6-dehydrosuberyl-CoA semialdehyde <=> 3-Oxo-5,6-dehydrosuberyl-CoA. 3-Oxo-5,6-dehydrosuberyl-CoA semialdehyde + NADP+ + H2O <=> 3-Oxo-5,6-dehydrosuberyl-CoA + NADPH + H+ (R09820, EC 1.2.1.91). Catalysed by oxepin-CoA hydrolase / 3-oxo-5,6-dehydrosuberyl-CoA semialdehyde dehydrogenase: paaZ.
Step 6: 3-Oxo-5,6-dehydrosuberyl-CoA <=> 5-Carboxy-2-pentenoyl-CoA. 3-Oxo-5,6-dehydrosuberyl-CoA + CoA <=> 5-Carboxy-2-pentenoyl-CoA + Acetyl-CoA (R09839, EC 2.3.1.223). Catalysed by 2-(1,2-epoxy-1,2-dihydrophenyl)acetyl-CoA isomerase: RPMA_05920, RPMA_21500, RPMA_25660.
Step 7: 5-Carboxy-2-pentenoyl-CoA <=> (3S)-3-Hydroxyadipyl-CoA. 5-Carboxy-2-pentenoyl-CoA + H2O <=> (3S)-3-Hydroxyadipyl-CoA (R06942, EC 4.2.1.17). Catalysed by enoyl-CoA hydratase: RPMA_10495; 3-hydroxyacyl-CoA dehydrogenase / enoyl-CoA hydratase / 3-hydroxybutyryl-CoA epimerase: RPMA_03140, RPMA_05355.
Step 8: (3S)-3-Hydroxyadipyl-CoA <=> 3-Oxoadipyl-CoA. (3S)-3-Hydroxyadipyl-CoA + NAD+ <=> 3-Oxoadipyl-CoA + NADH + H+ (R06941, EC 1.1.1.157, 1.1.1.35). Catalysed by 3-hydroxybutyryl-CoA dehydrogenase: RPMA_04280, RPMA_08665; 3-hydroxyacyl-CoA dehydrogenase / enoyl-CoA hydratase / 3-hydroxybutyryl-CoA epimerase: RPMA_03140, RPMA_05355.
Step 9: 3-Oxoadipyl-CoA <=> Succinyl-CoA. Succinyl-CoA + Acetyl-CoA <=> CoA + 3-Oxoadipyl-CoA (R00829, EC 2.3.1.16, 2.3.1.174). Catalysed by acetyl-CoA acyltransferase: RPMA_23515, RPMA_23770; 3-oxoadipyl-CoA thiolase: pcaF (RPMA_05150).

[Formaldehyde assimilation, serine pathway (module M00346, partly present)]
Step 1: Glycine <=> L-Serine. 5,10-Methylenetetrahydrofolate + Glycine + H2O <=> Tetrahydrofolate + L-Serine (R00945, EC 2.1.2.1). Catalysed by glycine hydroxymethyltransferase: RPMA_16660.
Step 2: L-Serine <=> Hydroxypyruvate. L-Serine + Glyoxylate <=> Hydroxypyruvate + Glycine (R00588, EC 2.6.1.45). Catalysed by alanine-glyoxylate transaminase / serine-glyoxylate transaminase / serine-pyruvate transaminase: RPMA_02640, RPMA_09730.
Step 3: Hydroxypyruvate <=> D-Glycerate. D-Glycerate + NAD+ <=> Hydroxypyruvate + NADH + H+ (R01388, EC 1.1.1.26, 1.1.1.81). Catalysed by glyoxylate reductase: RPMA_00275; glyoxylate/hydroxypyruvate reductase: RPMA_06180, RPMA_19740.
Step 4: D-Glycerate <=> 2-Phospho-D-glycerate. D-Glycerate + ATP <=> 2-Phospho-D-glycerate + ADP (R08572, EC 2.7.1.165). Catalysed by glycerate 2-kinase: RPMA_23585.
Step 5: 2-Phospho-D-glycerate <=> Phosphoenolpyruvate. 2-Phospho-D-glycerate <=> Phosphoenolpyruvate + H2O (R00658, EC 4.2.1.11). Catalysed by enolase 1/2/3: RPMA_15945.
Step 6: Phosphoenolpyruvate <=> Oxaloacetate. Reaction R00345 (RPMA_20265), as in step 1 of module M00168.
Step 7: Oxaloacetate <=> (S)-Malate. Reaction R00342 (mdh), as in step 2 of module M00168.
Step 8: (S)-Malate <=> L-Malyl-CoA. Reaction R01256. No gene is listed for this step.
Step 9: L-Malyl-CoA <=> Glyoxylate. Reaction R00473. No gene is listed for this step.
Step 10: Glyoxylate <=> Glycine. Reaction R00588 (RPMA_02640, RPMA_09730), as in step 2 of module M00346.

[Ethylmalonyl pathway (module M00373, partly present)]
Step 1: Acetyl-CoA <=> Acetoacetyl-CoA. 2 Acetyl-CoA <=> CoA + Acetoacetyl-CoA (R00238, EC 2.3.1.16, 2.3.1.9). Catalysed by acetyl-CoA C-acetyltransferase: RPMA_03135, RPMA_03890, RPMA_05200, RPMA_05350, RPMA_05900, RPMA_11690, RPMA_12160, RPMA_23515, RPMA_23770, RPMA_26160.
Step 2: Acetoacetyl-CoA <=> (R)-3-Hydroxybutanoyl-CoA. (R)-3-Hydroxybutanoyl-CoA + NADP+ <=> Acetoacetyl-CoA + NADPH + H+ (R01977, EC 1.1.1.36). Catalysed by acetoacetyl-CoA reductase: RPMA_05205.
Step 3: (R)-3-Hydroxybutanoyl-CoA <=> Crotonoyl-CoA. (R)-3-Hydroxybutanoyl-CoA <=> Crotonoyl-CoA + H2O (R03027, EC 4.2.1.55). Catalysed by 3-hydroxybutyryl-CoA dehydratase: RPMA_24295.
Step 4: Crotonoyl-CoA <=> (2S)-Ethylmalonyl-CoA. Reaction R09291. No gene is listed for this step.
Step 5: (2S)-Ethylmalonyl-CoA <=> (2R)-Ethylmalonyl-CoA (R09979, EC 5.1.99.1). Catalysed by methylmalonyl-CoA/ethylmalonyl-CoA epimerase: mce (RPMA_16255).
Step 6: (2R)-Ethylmalonyl-CoA <=> (2S)-Methylsuccinyl-CoA. Reaction R09292. No gene is listed for this step.
Step 7: (2S)-Methylsuccinyl-CoA <=> 2-Methylfumaryl-CoA. Reaction R09293. No gene is listed for this step.
Step 8: 2-Methylfumaryl-CoA <=> L-erythro-3-Methylmalyl-CoA. Reaction R05076. No gene is listed for this step.
Step 9: L-erythro-3-Methylmalyl-CoA <=> Propanoyl-CoA + Glyoxylate. Reaction R00934. No gene is listed for this step.
Step 10: Glyoxylate <=> L-Malyl-CoA. Reaction R00473. No gene is listed for this step.
Step 11: L-Malyl-CoA <=> (S)-Malate. Reaction R10612. No gene is listed for this step.
Step 12: From the product of step 9: Propanoyl-CoA <=> (S)-Methylmalonyl-CoA. ATP + Propanoyl-CoA + HCO3- <=> ADP + Orthophosphate + (S)-Methylmalonyl-CoA (R01859, EC 6.4.1.3). Catalysed by propionyl-CoA carboxylase alpha subunit: RPMA_11770, RPMA_26145; propionyl-CoA carboxylase beta subunit: RPMA_17400, RPMA_26150.
Step 13: (S)-Methylmalonyl-CoA <=> (R)-Methylmalonyl-CoA. (R)-Methylmalonyl-CoA <=> (S)-Methylmalonyl-CoA (R02765, EC 5.1.99.1). Catalysed by methylmalonyl-CoA/ethylmalonyl-CoA epimerase: mce.
Step 14: (R)-Methylmalonyl-CoA <=> Succinyl-CoA (R00833, EC 5.4.99.2). Catalysed by methylmalonyl-CoA mutase: RPMA_10620, RPMA_10630.

[Semi-phosphorylative Entner-Doudoroff pathway, gluconate => glycerate-3P (module M00308, partly present)]
Step 1: D-Gluconic acid <=> 2-Dehydro-3-deoxy-D-gluconate. Reaction R01538. No gene is listed for this step.
Step 2: 2-Dehydro-3-deoxy-D-gluconate <=> 2-Dehydro-3-deoxy-6-phospho-D-gluconate. ATP + 2-Dehydro-3-deoxy-D-gluconate <=> ADP + 2-Dehydro-3-deoxy-6-phospho-D-gluconate (R01541, EC 2.7.1.45). Catalysed by 2-dehydro-3-deoxygluconokinase: RPMA_11680.
Step 3: 2-Dehydro-3-deoxy-6-phospho-D-gluconate <=> D-Glyceraldehyde 3-phosphate + Pyruvate (R05605, EC 4.1.2.14). Catalysed by 2-dehydro-3-deoxyphosphogluconate aldolase / (4S)-4-hydroxy-2-oxoglutarate aldolase: eda (RPMA_11685).
Step 4: D-Glyceraldehyde 3-phosphate <=> 3-Phospho-D-glyceroyl phosphate. Reaction R01061 (gap), as in step 3 of module M00165.
Step 5: 3-Phospho-D-glyceroyl phosphate <=> 3-Phospho-D-glycerate. Reaction R01512 (RPMA_22960), as in step 2 of module M00165.

[Dimethylsulfoniopropionate (DMSP) degradation, demethylation pathway, DMSP => methanethiol (module M00990, partly present)]
Step 1: S,S-Dimethyl-beta-propiothetin <=> 3-(Methylthio)propanoate. Reaction R10333. No gene is listed for this step.
Step 2: 3-(Methylthio)propanoate <=> 3-(Methylthio)propanoyl-CoA. ATP + 3-(Methylthio)propanoate + CoA <=> AMP + Diphosphate + 3-(Methylthio)propanoyl-CoA (R10820, EC 6.2.1.44). Catalysed by 3-(methylthio)propionyl---CoA ligase: RPMA_14960, RPMA_23880.
Step 3: 3-(Methylthio)propanoyl-CoA <=> 3-(Methylthio)acryloyl-CoA. 3-(Methylthio)propanoyl-CoA + Acceptor <=> 3-(Methylthio)acryloyl-CoA + Reduced acceptor (R11130, EC 1.3.99.41). Catalysed by 3-(methylsulfanyl)propanoyl-CoA dehydrogenase: RPMA_03130, RPMA_07085.
Step 4: 3-(Methylthio)acryloyl-CoA <=> Methanethiol + Acetaldehyde. 3-(Methylthio)acryloyl-CoA + 2 H2O <=> Acetaldehyde + Methanethiol + CoA + CO2 (R10936, EC 4.2.1.155). Catalysed by (methylthio)acryloyl-CoA hydratase: RPMA_23635.

[Further reactions]
- Acetyl-CoA <=> Malonyl-CoA. ATP + Acetyl-CoA + HCO3- <=> ADP + Orthophosphate + Malonyl-CoA (R00742, EC 6.4.1.2). Catalysed by acetyl-CoA carboxylase, biotin carboxylase subunit: accC (RPMA_13930); acetyl-CoA carboxylase carboxyl transferase subunit alpha: RPMA_25780; acetyl-CoA carboxylase carboxyl transferase subunit beta: RPMA_01565; acetyl-CoA carboxylase biotin carboxyl carrier protein: accB (RPMA_13935).
- 3-Hydroxypropionyl-CoA <=> Propenoyl-CoA. 3-Hydroxypropionyl-CoA <=> Propenoyl-CoA + H2O (R03045, EC 4.2.1.17). Catalysed by enoyl-CoA hydratase: RPMA_10495; 3-hydroxyacyl-CoA dehydrogenase / enoyl-CoA hydratase / 3-hydroxybutyryl-CoA epimerase: RPMA_03140, RPMA_05355.
- 3-Methylfumaryl-CoA <=> (3S)-Citramalyl-CoA. 3-Methylfumaryl-CoA + H2O <=> (3S)-Citramalyl-CoA (R09282, EC 4.2.1.153). Catalysed by 3-methylfumaryl-CoA hydratase: RPMA_08005.
- Crotonoyl-CoA <=> (S)-3-Hydroxybutanoyl-CoA. (S)-3-Hydroxybutanoyl-CoA <=> Crotonoyl-CoA + H2O (R03026, EC 4.2.1.17). Catalysed by enoyl-CoA hydratase: RPMA_10495; 3-hydroxyacyl-CoA dehydrogenase / enoyl-CoA hydratase / 3-hydroxybutyryl-CoA epimerase: RPMA_03140, RPMA_05355.
- (S)-3-Hydroxybutanoyl-CoA <=> Acetoacetyl-CoA. (S)-3-Hydroxybutanoyl-CoA + NAD+ <=> Acetoacetyl-CoA + NADH + H+ (R01975, EC 1.1.1.35). Catalysed by 3-hydroxyacyl-CoA dehydrogenase / enoyl-CoA hydratase / 3-hydroxybutyryl-CoA epimerase: RPMA_03140, RPMA_05355; 3-hydroxyacyl-CoA dehydrogenase: RPMA_23525.
- Catechol <=> 2-Hydroxymuconate semialdehyde. Catechol + Oxygen <=> 2-Hydroxymuconate semialdehyde (R00816, EC 1.13.11.2). Catalysed by catechol 2,3-dioxygenase: RPMA_21630, RPMA_27440.
- 2-Hydroxymuconate <=> gamma-Oxalocrotonate (R03966, EC 5.3.2.6). Catalysed by 4-oxalocrotonate tautomerase: RPMA_22215.
- 4-Methylcatechol <=> 2-Hydroxy-5-methyl-cis,cis-muconic semialdehyde. 4-Methylcatechol + Oxygen <=> 2-Hydroxy-5-methyl-cis,cis-muconic semialdehyde (R05295, EC 1.13.11.2). Catalysed by catechol 2,3-dioxygenase: RPMA_21630, RPMA_27440.
- 2-Hydroxy-5-methyl-cis,cis-muconate <=> 2-Oxo-5-methyl-cis-muconate (R05389, EC 5.3.2.6). Catalysed by 4-oxalocrotonate tautomerase: RPMA_22215.
- Oxaloacetate + Acetyl-CoA <=> Citrate. Citrate + CoA <=> Acetyl-CoA + H2O + Oxaloacetate (R00351, EC 2.3.3.1). Catalysed by citrate synthase: gltA (RPMA_16115).
- Isocitrate <=> Oxalosuccinate. Isocitrate + NADP+ <=> Oxalosuccinate + NADPH + H+ (R01899, EC 1.1.1.42). Catalysed by isocitrate dehydrogenase: RPMA_19955.
- Oxalosuccinate <=> 2-Oxoglutarate. Oxalosuccinate <=> 2-Oxoglutarate + CO2 (R00268, EC 1.1.1.42). Catalysed by isocitrate dehydrogenase: RPMA_19955.
- 2-Oxoglutarate <=> L-Glutamate. L-Glutamate + NADP+ + H2O <=> 2-Oxoglutarate + Ammonia + NADPH + H+ (R00248, EC 1.4.1.13, 1.4.1.4). Catalysed by glutamate dehydrogenase (NADP+): RPMA_26930; glutamate synthase (NADPH) large chain: gltB (RPMA_24790); glutamate synthase (NADPH) small chain: RPMA_24795.
- 5-Aminopentanoate <=> 5-Oxopentanoate. 5-Aminopentanoate + 2-Oxoglutarate <=> 5-Oxopentanoate + L-Glutamate (R02274, EC 2.6.1.48). Catalysed by 4-aminobutyrate aminotransferase / (S)-3-amino-2-methylpropionate transaminase / 5-aminovalerate transaminase: gabT (RPMA_06140).
- 5-Oxopentanoate <=> Glutarate. 5-Oxopentanoate + NAD+ + H2O <=> Glutarate + NADH + H+ (R02401, EC 1.2.1.20). Catalysed by succinate-semialdehyde dehydrogenase / glutarate-semialdehyde dehydrogenase: RPMA_00175, RPMA_07470, RPMA_21385.
- Glutaryl-CoA <=> Crotonoyl-CoA. Glutaryl-CoA + Electron-transferring flavoprotein <=> Crotonoyl-CoA + Reduced electron-transferring flavoprotein + CO2 (R02488, EC 1.3.8.6). Catalysed by glutaryl-CoA dehydrogenase: RPMA_06220, RPMA_26330.
- trans-Cinnamate <=> cis-3-(3-Carboxyethenyl)-3,5-cyclohexadiene-1,2-diol. trans-Cinnamate + Oxygen + NADH + H+ <=> cis-3-(3-Carboxyethenyl)-3,5-cyclohexadiene-1,2-diol + NAD+ (R06783, EC 1.14.12.19). Catalysed by 3-phenylpropionate/trans-cinnamate dioxygenase ferredoxin reductase component: RPMA_22785, RPMA_26270.
- trans-3-Hydroxycinnamate <=> trans-2,3-Dihydroxycinnamate. trans-3-Hydroxycinnamate + Oxygen + NADH + H+ <=> trans-2,3-Dihydroxycinnamate + H2O + NAD+ (R06787, EC 1.14.13.127). Catalysed by 3-(3-hydroxy-phenyl)propionate hydroxylase: RPMA_02700.
- Benzoate <=> (1R,6S)-1,6-Dihydroxycyclohexa-2,4-diene-1-carboxylate. Benzoate + NADH + H+ + Oxygen <=> (1R,6S)-1,6-Dihydroxycyclohexa-2,4-diene-1-carboxylate + NAD+ (R05621, EC 1.14.12.10). Catalysed by benzoate/toluate 1,2-dioxygenase subunit alpha: RPMA_26275; benzoate/toluate 1,2-dioxygenase subunit beta: RPMA_26280.
- Toluate <=> cis-1,2-Dihydroxy-4-methylcyclohexa-3,5-diene-1-carboxylate. Toluate + Oxygen + NADH + H+ <=> cis-1,2-Dihydroxy-4-methylcyclohexa-3,5-diene-1-carboxylate + NAD+ (R05290, EC 1.14.12.-). Catalysed by benzoate/toluate 1,2-dioxygenase subunit alpha: RPMA_26275; benzoate/toluate 1,2-dioxygenase subunit beta: RPMA_26280.
- o-Toluate <=> 1,2-Dihydroxy-6-methylcyclohexa-3,5-dienecarboxylate. o-Toluate + Oxygen + NADH + H+ <=> 1,2-Dihydroxy-6-methylcyclohexa-3,5-dienecarboxylate + NAD+ (R05428, EC 1.14.12.-). Catalysed by benzoate/toluate 1,2-dioxygenase subunit alpha: RPMA_26275; benzoate/toluate 1,2-dioxygenase subunit beta: RPMA_26280.
- m-Methylbenzoate <=> 1,6-Dihydroxy-5-methylcyclohexa-2,4-dienecarboxylate. m-Methylbenzoate + NADH + Oxygen + H+ <=> 1,6-Dihydroxy-5-methylcyclohexa-2,4-dienecarboxylate + NAD+ (R05665, EC 1.14.12.-). Catalysed by benzoate/toluate 1,2-dioxygenase subunit alpha: RPMA_26275; benzoate/toluate 1,2-dioxygenase subunit beta: RPMA_26280.
- Acetate <=> Acetyl-CoA. ATP + Acetate + CoA <=> AMP + Diphosphate + Acetyl-CoA (R00235, EC 6.2.1.1). Catalysed by acetyl-CoA synthetase: acs (RPMA_00670), RPMA_12735.
